Inositol phosphate metabolism in Firmicutes bacterium CAG:341
Subsystem of 1263019.0 (lanl/friendlyNets), a genome-scale metabolic model of Firmicutes bacterium CAG:341. It holds 4 reactions and 4 genes.
The model file names no subsystems; reactions are grouped by the subsystem or pathway that their identifiers have in BiGG, VMH, KEGG or MetaCyc, so a group may be only a fragment of its pathway.

1. ATP:5-dehydro-2-deoxy-D-gluconate 6-phosphotransferase, EC 2.7.1.92
   5-Dehydro-2-deoxy-D-gluconate + ATP → DKHP + ADP + H+  (cytosol)
   Genes: CDD64373.1

2. 2-Deoxy-5-keto-D-gluconic acid 6-phosphate Dihydroxyacetone phosphate-lyase, EC 4.1.2.29
   DKHP ⇌ 3-Oxopropanoate + Glycerone-phosphate  (cytosol)
   Genes: CDD64372.1

3. 5-Deoxy-glucuranate isomerase, EC 5.3.1.-
   5-Deoxy glucuronic acid ⇌ DKH  (cytosol)
   Genes: CDD62993.1

4. 2,4,6/3,5-Pentahydroxycyclohexanone hydro-lyase, EC 4.2.1.44
   2-Inosose → DKDI + H2O  (cytosol)
   Genes: CDD63849.1